176279.9 (emmamglass/Bacterial_Pathogens_GENRE_Database): Arginine and proline metabolism
Organism: Staphylococcus epidermidis RP62A
35 reactions and 42 genes.
The model file names no subsystems; reactions are grouped by the subsystem or pathway that their identifiers have in BiGG, VMH, KEGG or MetaCyc, so a group may be only a fragment of its pathway.
The model names genes by KEGG entries, such as lagg:B0E33_10030. These are probably homologs, not this organism's own genes.

1. 4-Guanidinobutanamide amidohydrolase (rxn38142_c), EC 3.5.1.4
   4-Guanidinobutanamide + H2O -> 4-Guanidinobutanoate + NH3  (cytosol)
   Genes: lagg:B0E33_10030 or vei:Veis_0353

2. D-Aspartate:2-oxoglutarate aminotransferase (rxn03426_c), EC 2.6.1.21
   D-Aspartate + 4-Hydroxy-2-oxoglutarate <-> Oxaloacetate + 4-Hydroxy-L-glutamate  (cytosol)
   Genes: ser:SERP1309

3. L-erythro-4-Hydroxyglutamate:NAD+ oxidoreductase (rxn03424_c), EC 1.5.1.12, 1.5.99.8
   NADH + 2 H+ + 4-Hydroxy-L-glutamate <-> L-4-Hydroxyglutamatesemialdehyde + H2O + NAD  (cytosol)
   Genes: ser:SERP2128 or let:O77CONTIG1_03057

4. ARGININE-DEIMINASE-RXN (rxn33448_c), EC 3.5.3.6
   L-Arginine + H2O -> Citrulline + NH3  (cytosol)
   Genes: ser:SERP2250

5. N-(omega)-Hydroxyarginine,NADPH:oxygen oxidoreductase(nitric-oxide-forming) (rxn14091_c), EC 1.14.13.165, 1.14.13.39
   2 N-(omega)-Hydroxyarginine + NADPH + 2 O2 <-> 2 H2O + NADP + H+ + 2 Citrulline + 2 NO  (cytosol)
   Genes: toq:HCG51_05865

6. N-acetyl-L-citrulline amidohydrolase (rxn28377_c), EC 3.5.1.16
   N-Acetyl-L-citrulline + H2O <-> Acetate + Citrulline  (cytosol)
   Genes: ntr:B0W44_16665

7. 2-N-acetyl-L-ornithine amidohydrolase (rxn30596_c), EC 3.5.1.14, 3.5.1.16
   H2O + N-Acetylornithine <-> Acetate + Ornithine  (cytosol)
   Genes: ntr:B0W44_16665

8. L-Ornithine:2-oxo-acid aminotransferase (rxn33315_c), EC 2.6.1.13
   Ornithine + 2-Oxoglutarate <-> L-Glutamate5-semialdehyde + L-Glutamate  (cytosol)
   Genes: ser:SERP0545

9. 2-N-acetyl-L-ornithine:2-oxoglutarate 5-aminotransferase (rxn30089_c), EC 2.6.1.11
   N-Acetylornithine + 2-Oxoglutarate <-> 2-Acetamido-5-oxopentanoate + L-Glutamate  (cytosol)
   Genes: ser:SERP1089

10. Amino-Acid N-Acetyltransferase (rxn33610_c), EC 2.3.1.1
   Acetyl-CoA + L-Glutamate -> CoA + H+ + N-Acetyl-L-glutamate  (cytosol)
   Genes: acp:A2cp1_1084 or ade:Adeh_1022 or ser:SERP1091

11. ACETYLGLUTKIN-RXN (rxn30332_c), EC 2.7.2.8
   N-Acetyl-L-glutamate + ATP <-> n-acetylglutamyl-phosphate + ADP  (cytosol)
   Genes: ser:SERP1090

12. N-Acetyl-G-Glutamyl-Phosphate Reductase, Irreversible, Mitochondrial (rxn30339_c), EC 1.2.1.38
   NADPH + H+ + n-acetylglutamyl-phosphate <-> NADP + Phosphate + 2-Acetamido-5-oxopentanoate  (cytosol)
   Genes: ser:SERP1092

13. 2-N-acetyl-L-ornithine:L-glutamate N-acetyltransferase (rxn38121_c), EC 2.3.1.35
   L-Glutamate + N-Acetylornithine <-> Ornithine + N-Acetyl-L-glutamate  (cytosol)
   Genes: ser:SERP1091

14. Carbamoyl-phosphate:L-ornithine carbamoyltransferase (rxn28051_c), EC 2.1.3.3
   Carbamoylphosphate + Ornithine -> Phosphate + H+ + Citrulline  (cytosol)
   Genes: ser:SERP2351 or ser:SERP2249

15. L-Ornithine Ammonia-Lyase (Cyclizing; L-Proline-Forming) (rxn00471_c), EC 4.3.1.12
   Ornithine -> L-Proline + NH3  (cytosol)
   Genes: car:cauri_1343 or ser:SERP0192

16. 1-pyrroline-5-carboxylate reductase (rxn38909_c), EC 1.5.1.2
   NADP + L-Proline <-> 1-Pyrroline-5-carboxylate + NADPH + 2 H+  (cytosol)
   Genes: ser:SERP1065 or fpla:A4U99_07255

17. 1-pyrroline-5-carboxylate reductase (rxn38910_c), EC 1.5.1.2
   NAD + L-Proline <-> NADH + 2 H+ + 1-Pyrroline-5-carboxylate  (cytosol)
   Genes: ser:SERP1065 or fpla:A4U99_07255

18. L-proline:(acceptor) oxidoreductase (rxn05947_c), EC 1.5.99.8
   L-Proline + A <-> 1-Pyrroline-5-carboxylate + AH2  (cytosol)
   Genes: let:O77CONTIG1_03057

19. Proline Racemase (rxn00933_c), EC 5.1.1.4
   L-Proline -> D-Proline  (cytosol)
   Genes: hdi:HDIA_0807

20. L-Glutamate 5-semialdehyde:NAD+ oxidoreductase (rxn33820_c), EC 1.2.1.88, 1.5.1.12
   H2O + NAD + L-Glutamate5-semialdehyde <-> NADH + L-Glutamate + 2 H+  (cytosol)
   Genes: ser:SERP2128 or let:O77CONTIG1_03057

21. L-erythro-4-Hydroxyglutamate:2-oxoglutarate aminotransferase (rxn32253_c), EC 2.6.1.1, 2.6.1.23
   2-Oxoglutarate + (2S,4R)-2-amino-4-hydroxypentanedioate <-> (2R)-2-hydroxy-4-oxopentanedioate + L-Glutamate  (cytosol)
   Genes: got:AXE85_04365

22. N4-Acetylaminobutanal:NAD+ oxidoreductase (rxn33696_c), EC 1.2.1.3
   N4-Acetylaminobutanal + H2O + NAD <-> 4-Acetamidobutanoate + NADH + 2 H+  (cytosol)
   Genes: sld:T261_0279 or ser:SERP2084 or ser:SERP1456 or ser:SERP1729

23. 4-Aminobutyraldehyde:NAD+ oxidoreductase (rxn33132_c), EC 1.2.1.3
   4-Aminobutanal + H2O + NADP <-> GABA + NADPH + 2 H+  (cytosol)
   Genes: sld:T261_0279 or ser:SERP2084 or ser:SERP1456 or ser:SERP1729

24. 1-pyrroline dehydrogenase (rxn30209_c), EC 1.2.1.-, 1.2.1.19, 1.2.1.3
   H2O + NAD + 4-Aminobutanal <-> NADH + 2 H+ + GABA  (cytosol)
   Genes: sld:T261_0279 or ser:SERP2084 or ser:SERP1456 or ser:SERP1729

25. Acetyl-Coa:Putrescine N-Acetyltransferase (rxn00855_c), EC 2.3.1.57
   Putrescine + Acetyl-CoA -> N-Acetylputrescine + CoA + H+  (cytosol)
   Genes: bcer:BCK_09865 or wko:WKK_01060 or sepp:SEB_02298 or ser:SERP2470 or eth:CK496_02725 or psn:Pedsa_0823

26. HPROa (rxn30397_c), EC 1.5.1.2
   trans-4-Hydroxy-L-proline + NAD <-> 3-Hydroxy-L-1-pyrroline-5-carboxylate + NADH + 2 H+  (cytosol)
   Genes: ser:SERP1065 or fpla:A4U99_07255

27. L-hydroxyproline dehydrogenase (NADP) (rxn30398_c), EC 1.5.1.2
   NADP + trans-4-Hydroxy-L-proline <-> NADPH + 2 H+ + 3-Hydroxy-L-1-pyrroline-5-carboxylate  (cytosol)
   Genes: ser:SERP1065 or fpla:A4U99_07255

28. rxn05124 (rxn05124_c), EC 1.4.3.-, 1.4.3.M3
   gamma-L-Glutamylputrescine + H2O + O2 -> gamma-glutamyl-gamma-butyraldehyde + NH3 + H2O2  (cytosol)
   Genes: bac:BamMC406_5161

29. L-Arginine,NADPH:oxygen oxidoreductase (nitric-oxide-forming) (rxn14058_c), EC 1.14.13.39
   3 NADPH + 4 O2 + 2 L-Arginine + H+ -> 4 H2O + 3 NADP + 2 Citrulline + 2 NO  (cytosol)
   Genes: toq:HCG51_05865

30. L-Arginine,Nadph:Oxygen Oxidoreductase (N-(Omega)-Hydroxyarginine-Forming) (rxn00400_c), EC 1.14.13.39
   NADPH + O2 + L-Arginine + H+ -> H2O + NADP + N-(omega)-Hydroxyarginine  (cytosol)
   Genes: toq:HCG51_05865

31. Urea-1-carboxylate amidohydrolase (rxn00002_c), EC 3.5.1.54
   Allophanate + H2O + 3 H+ -> 2 CO2 + 2 NH3  (cytosol)
   Genes: rru:Rru_A1505 or ndp:E2C04_14660 or acb:A1S_1269 or rsp:RSP_3449

32. ARGDC (rxn35371_c), EC 4.1.1.19
   L-Arginine + H+ <-> Agmatine + CO2  (cytosol)
   Genes: spor:SporoP33_09465

33. Creatinine iminohydrolase (rxn02090_c), EC 3.5.4.1, 3.5.4.21
   Creatinine + H2O + H+ <-> N-Methylhydantoin + NH3  (cytosol)
   Genes: sfa:Sfla_2548

34. Creatinine amidohydrolase (rxn01374_c), EC 3.5.2.10
   Creatinine + H2O <-> Creatine  (cytosol)
   Genes: crs:FQB35_12790

35. Atp:L-Arginine Nomega-Phosphotransferase (rxn00396_c), EC 2.7.3.3
   ATP + L-Arginine <-> Phosphoarginine + ADP + H+  (cytosol)
   Genes: alp:LPB137_00180